# De Novo Triacylglycerol Biosynthesis TG(a-21:0/12:0/i-17:0) (SMP0110383, PW111426)

Organism: Bos taurus
Category: Metabolic

## Steps
1. NADH + Dihydroxyacetone phosphate + Hydrogen Ion => NAD + Glycerol 3-phosphate; catalyst: Glycerol-3-phosphate dehydrogenase [NAD(+)], cytoplasmic (GPD1)
2. Anteisoheneicosanoyl-CoA + Glycerol 3-phosphate => Coenzyme A + LPA(a-21:0/0:0); catalyst: Dihydroxyacetone phosphate acyltransferase (GNPAT)
3. Transport: LPA(a-21:0/0:0) [Mitochondrial Outer Membrane] => LPA(a-21:0/0:0) [Endoplasmic Reticulum Membrane]
4. Lauroyl-CoA + LPA(a-21:0/0:0) => Coenzyme A + PA(a-21:0/12:0); catalyst: 1-acyl-sn-glycerol-3-phosphate acyltransferase alpha (AGPAT1)
5. PA(a-21:0/12:0) + Water => DG(a-21:0/12:0/0:0) + Phosphate; catalyst: Lipin 1 (LPIN1)
6. DG(a-21:0/12:0/0:0) + Isoheptadecanoyl-CoA => Coenzyme A + TG(a-21:0/12:0/i-17:0); catalyst: Diacylglycerol O-acyltransferase 1 (DGAT1)

## Linked pathways
Glycolysis via Dihydroxyacetone phosphate

## Proteins
Glycerol-3-phosphate dehydrogenase [NAD(+)], cytoplasmic (GPD1, Q5EA88); Dihydroxyacetone phosphate acyltransferase (GNPAT, A4IF87); Lipin 1 (LPIN1, E1BPE8); Diacylglycerol O-acyltransferase 1 (DGAT1, Q8MK44); 1-acyl-sn-glycerol-3-phosphate acyltransferase alpha (AGPAT1, Q95JH2)

## Metabolites
Anteisoheneicosanoyl-CoA; Coenzyme A; DG(a-21:0/12:0/0:0); Dihydroxyacetone phosphate; Glycerol 3-phosphate; Hydrogen Ion; Isoheptadecanoyl-CoA; LPA(a-21:0/0:0); Lauroyl-CoA; NAD; NADH; PA(a-21:0/12:0); Phosphate; TG(a-21:0/12:0/i-17:0); Water

## Description
A triglyceride (TG, triacylglycerol, TAG, or triacylglyceride) is an ester derived from glycerol and three fatty acids. Triglycerides are the main constituents of body fat in humans and other animals, as well as vegetable fat. They are also present in the blood to enable the bidirectional transference of adipose fat and blood glucose from the liver, and are a major component of human skin oils (Wikipedia). De novo biosynthesis of triglycerides is also known as the phosphatidic acid pathway, and it is mainly associated with the liver and adipose tissue. All membrane-localized enzymes are coloured dark green in the image. First, dihydroxyacetone phosphate (or glycerone phosphate) from glycolysis is used by the cytosolic enzyme glycerol-3-phosphate dehydrogenase [NAD(+)] to synthesize sn-glycerol 3-phosphate. Second, the mitochondrial outer membrane enzyme glycerol-3-phosphate acyltransferase esterifies an acyl-group to the sn-1 position of sn-glycerol 3-phosphate to form 1-acyl-sn-glycerol 3-phosphate (lysophosphatidic acid or LPA). The next three steps are localized to the endoplasmic reticulum membrane. The enzyme 1-acyl-sn-glycerol-3-phosphate acyltransferase converts LPA into phosphatidic acid (1,2-diacyl-sn-glycerol 3-phosphate) by esterifying an acyl-group to the sn-2 position of the glycerol backbone. Next, magnesium-dependent phosphatidate phosphatase catalyzes the conversion of phosphatidic acid into diacylglycerol. Last, the enzyme diacylglycerol O-acyltransferase synthesizes triacylglycerol from diacylglycerol and a fatty acyl-CoA.